AGORA2 Staphylococcus aureus M0822, a genome-scale metabolic model of Staphylococcus aureus M0822: subsystems with one or two reactions

Polycyclic aromatic hydrocarbon degradation
1. Salicylate hydroxylase (EC 1.14.13.1)
   1-Hydroxy-2-naphthoate + 2 proton + Nicotinamide adenine dinucleotide - reduced + O2 → 1,2-Naphthalenediol + Carbon dioxide + Water + Nicotinamide adenine dinucleotide  (cytosol)
   Genes: B463_RS15265
2. salicylate,NADH:oxygen oxidoreductase (1-hydroxylating, decarboxylating), EC 1.14.13.1
   proton + Nicotinamide adenine dinucleotide - reduced + O2 + Salicylic acid, o-Hydroxybenzoic acid → Catechol + Carbon dioxide + Water + Nicotinamide adenine dinucleotide  (cytosol)
   Genes: B463_RS15265

Benzoate degradation
1. 4-oxalocrotonate tautomerase, EC 5.3.2.6
   2-Hydroxymuconate ⇌ 4-Oxalocrotonate  (cytosol)
   Genes: B463_RS10255

Vitamin B6 metabolism
1. 4-Hydroxy-L-threonine synthase, EC 4.2.3.1
   Water + O-Phospho-4-hydroxy-L-threonine → 4-Hydroxy-L-threonine + hydrogenphosphate  (cytosol)
   Genes: B463_RS10095
2. Pyridoxine biosynthesis glutamine amidotransferase, EC 2.4.2.-
   Glyceraldehyde 3-phosphate + L-glutamine + D-ribulose 5-phosphate(2-) → L-glutamate + 3 Water + proton + hydrogenphosphate + Pyridoxal 5-phosphate  (cytosol)
   Genes: B463_RS06305 or B463_RS06300

Aminobenzoate degradation
1. 4-Nitrophenyl phosphate phosphohydrolase, EC 3.1.3.1, 3.1.3.2, 3.1.3.41
   4-nitrophenyl phosphate(2-) + Water → proton + hydrogenphosphate + 4-Hydroxynitrobenzene, p-Nitrophenol  (cytosol)
   Genes: B463_RS16935
2. Acylamide aminohydrolase, EC 3.5.1.4
   Benzamide + Water → benzoate + Ammonium  (cytosol)
   Genes: B463_RS13910

Methane metabolism
1. D-arabino-3-Hexulose 6-phosphate formaldehyde-lyase, EC 4.1.2.43
   formaldehyde + D-ribulose 5-phosphate(2-) ⇌ D-arabino-6-Phospho-hex-3-ulose  (cytosol)
   Genes: B463_RS06565
2. 6-phospho-3-hexuloisomerase, EC 5.3.1.27
   D-arabino-6-Phospho-hex-3-ulose ⇌ D-Fructose 6-phosphate  (cytosol)
   Genes: B463_RS06570

Oxidative phosphorylation
1. Cytochrome Cbb3 oxidase (Ubiquinol), EC 1.10.3.10
   4 proton [cytosol] + 0.5 O2 [cytosol] + Ubiquinol-8 [cytosol] → Water [cytosol] + 4 proton [extracellular space] + Ubiquinone-8 [cytosol]
   Genes: 1213727.3.924_10.peg or 1213727.3.925_9.peg or 1213727.3.926_11.peg or 1213727.3.927_12.peg
2. Inorganic Diphosphatase, EC 3.6.1.1
   Water + Diphosphate → proton + 2 hydrogenphosphate  (cytosol)
   Genes: B463_RS13465

tRNA Charging
1. glutamyl-tRNA reductase, EC 1.2.1.70
   L-Glutamyl-tRNA(Glu) + proton + Nicotinamide adenine dinucleotide phosphate - reduced → L-Glutamate 1-semialdehyde + Nicotinamide adenine dinucleotide phosphate + tRNA (Glu)  (cytosol)
   Genes: B463_RS11755
2. Glutamyl-tRNA synthetase, EC 6.1.1.17
   ATP + L-glutamate + tRNA (Glu) → AMP + L-Glutamyl-tRNA(Glu) + Diphosphate  (cytosol)
   Genes: B463_RS06345

Miscellaneous
1. Carboxylic Acid Dissociation, EC 4.2.1.1
   Carbon dioxide + Water ⇌ proton + Bicarbonate  (cytosol)

Selenoamino acid metabolism
1. Cystathionine Gamma-Lyase, EC 4.4.1.1
   Water + selenomethionine ⇌ 2-Oxobutanoate + Methaneselenol + Ammonium  (cytosol)
   Genes: 1213727.3.380.peg

Biosynthesis of siderophore group nonribosomal peptides
1. isochorismatase, EC 3.3.2.1
   Water + Isochorismate → 2,3-Dihydro-2,3-dihydroxybenzoate + Pyruvate  (cytosol)
   Genes: B463_RS17025

Nitrogen metabolism
1. nitric oxide dioxygenase, EC 1.14.12.17
   Nicotinamide adenine dinucleotide - reduced + 2 Nitric oxide + 2 O2 → proton + Nicotinamide adenine dinucleotide + 2 Nitrate  (cytosol)
   Genes: 1213727.3.184_88.peg
2. nitric oxide dioxygenase, EC 1.14.12.17
   Nicotinamide adenine dinucleotide phosphate - reduced + 2 Nitric oxide + 2 O2 → proton + Nicotinamide adenine dinucleotide phosphate + 2 Nitrate  (cytosol)
   Genes: 1213727.3.184_88.peg

Lipoate metabolism
1. RE1944, EC 2.3.1.65
   ATP + Lipoate ⇌ lipoyl-AMP(1-) + Diphosphate  (cytosol)
   Genes: B463_RS05400 or B463_RS08600

Sulfur metabolism
1. sulfite reductase (NADPH2), EC 1.8.1.2
   5 proton + 3 Nicotinamide adenine dinucleotide phosphate - reduced + Sulfite → 3 Water + Hydrogen sulfide + 3 Nicotinamide adenine dinucleotide phosphate  (cytosol)
   Genes: 1213727.3.2538_15.peg
2. Thioredoxin reductase (EC 1.8.1.9)
   proton + Nicotinamide adenine dinucleotide phosphate - reduced + Oxidized thioredoxin ⇌ Nicotinamide adenine dinucleotide phosphate + Reduced thioredoxin  (cytosol)
   Genes: B463_RS15600 or B463_RS10820 or B463_RS07520

Others
1. Peptide-methionine thioredoxin-disulfide S-oxidoreductase
   Water + Peptide-L-methionine + Oxidized thioredoxin ⇌ Peptide-L-methionine (R)-S-oxide + Reduced thioredoxin  (cytosol)
   Genes: B463_RS10555